Vitamin B6 metabolism in Helicobacter pylori (strain 908)
Subsystem of Path2Models BMID000000142640, a genome-scale metabolic model of Helicobacter pylori (strain 908). It holds 3 reactions and 3 genes.
The model assigns no subsystems; reactions are grouped by the KEGG pathway of their KEGG reaction, so a group may be only a fragment of its pathway. Arrows are two-way because the pipeline did not curate directions.

- 2 H(+) + NADH(2-) + (2S)-2-amino-3-oxo-4-(phosphonatooxy)butanoate <-> 4-(phosphonooxy)-L-threonine + NAD(+) in the intracellular. NAD-dependent threonine 4-phosphate dehydrogenase (EC 1.1.1.262), encoded by hp908_1599. KEGG R05681.
- H2O + 4-(phosphonooxy)-L-threonine <-> 4-hydroxy-L-threonine + phosphate in the intracellular. O-Phospho-4-hydroxy-L-threonine phospho-lyase (adding water) (EC 4.2.3.1), encoded by hp908_0107. KEGG R05086.
- H(+) + 2 H2O + pyridoxine 5'-phosphate(2-) + phosphate <-> 3-ammonio-2-oxopropyl phosphate(1-) + 1-deoxy-D-xylulose 5-phosphate(2-) in the intracellular. pyridoxine 5'-phosphate synthase (EC 2.6.99.2), encoded by hp908_1598. KEGG R05838.